Pathway: Cyanoamino acid metabolism - Aeromonas sp. 1805
KEGG pathway aerz00460
Organism: Aeromonas sp. 1805 (Prokaryotes > Bacteria > other Gammaproteobacteria > Aeromonas)
Genes are placed on KEGG's reference pathway by orthology. The organism may not use every step.
Class: Metabolism > Metabolism of other amino acids

Reactions:
L-Aspartate => L-Asparagine. ATP + L-Aspartate + Ammonia <=> AMP + Diphosphate + L-Asparagine (R00483, EC 6.3.1.1). Catalysed by aspartate--ammonia ligase: E5E96_06140.
L-Asparagine => L-Aspartate. L-Asparagine + H2O <=> L-Aspartate + Ammonia (R00485, EC 3.5.1.1). Catalysed by L-asparaginase: ansA (E5E96_02335).
3-Cyano-L-alanine => gamma-Glutamyl-beta-cyanoalanine. 3-Cyano-L-alanine + L-Glutamate <=> gamma-Glutamyl-beta-cyanoalanine + H2O (R03970, EC 2.3.2.2). Catalysed by gamma-glutamyltranspeptidase / glutathione hydrolase: ggt (E5E96_00745).
3-Aminopropiononitrile => gamma-Glutamyl-beta-aminopropiononitrile. 3-Aminopropiononitrile + L-Glutamate <=> gamma-Glutamyl-beta-aminopropiononitrile + H2O (R03971, EC 2.3.2.2). Catalysed by gamma-glutamyltranspeptidase / glutathione hydrolase: ggt.
Dhurrin => (S)-4-Hydroxymandelonitrile. Dhurrin + H2O <=> (S)-4-Hydroxymandelonitrile + beta-D-Glucose (R10035, EC 3.2.1.21). Catalysed by beta-glucosidase: E5E96_21705.
Glycine <=> L-Serine. 5,10-Methylenetetrahydrofolate + Glycine + H2O <=> Tetrahydrofolate + L-Serine (R00945, EC 2.1.2.1). Catalysed by glycine hydroxymethyltransferase: E5E96_02200.
Prunasin => Mandelonitrile. Prunasin + H2O <=> Mandelonitrile + D-Glucose (R02558, EC 3.2.1.21). Catalysed by beta-glucosidase: E5E96_21705.
Amygdalin => Prunasin. Prunasin + D-Glucose <=> Amygdalin + H2O (R02985, EC 3.2.1.21). Catalysed by beta-glucosidase: E5E96_21705.
Lotaustralin => (2R)-2-Hydroxy-2-methylbutanenitrile. Lotaustralin + H2O <=> (2R)-2-Hydroxy-2-methylbutanenitrile + beta-D-Glucose (R10039, EC 3.2.1.21). Catalysed by beta-glucosidase: E5E96_21705.
Linamarin => Acetone cyanohydrin. Linamarin + H2O <=> Acetone cyanohydrin + beta-D-Glucose (R10040, EC 3.2.1.21). Catalysed by beta-glucosidase: E5E96_21705.
